Pathway: Exopolysaccharide biosynthesis - Aeromonas veronii TH0426
KEGG pathway avo00543
Organism: Aeromonas veronii TH0426 (Prokaryotes > Bacteria > other Gammaproteobacteria > Aeromonas)
Projected from a reference pathway through KEGG orthologs, so not all of it need apply to this organism.
Class: Metabolism > Glycan biosynthesis and metabolism

[Genes]
  AMS64_20585: N-glycosyltransferase [K11936; EC 2.4.1.-]
  cysE (AMS64_01280): serine acetyltransferase [K00640; EC 2.3.1.30]
